Others in Pseudomonas putida BIRD 1
Subsystem of AGORA2 Pseudomonas putida BIRD 1, a genome-scale metabolic model of Pseudomonas putida BIRD 1, version 2.01. It holds 3 reactions and 5 genes.
Reactions are grouped by the subsystem they have in other AGORA2 strains.

1. NADPH protein-disulfide oxidoreductase (PRODTHLOX)
   NADP+ + Protein dithiol ⇌ H+ + NADPH + Protein disulfide  (cytoplasm)
   Genes: PPUBIRD1_RS03075 or PPUBIRD1_RS08155

2. Tricarballylate oxidase (TCBO)
   Ubiquinone-8 + Tricarballylate → cis-Aconitate + Ubiquinol-8  (cytoplasm)
   Genes: PPUBIRD1_RS14855 and PPUBIRD1_RS14860

3. Peptide-methionine thioredoxin-disulfide S-oxidoreductase (TRDOXOX)
   H2O + Peptide-L-methionine + Oxidized thioredoxin ⇌ Peptide-L-methionine (R)-S-oxide + Reduced thioredoxin  (cytoplasm)
   Genes: PPUBIRD1_RS18970